gapfilled_cpd00067_c0 (C-CoMP-STC/GEM-mit1002): Naphthalene degradation
Organism: an organism or community that the file does not name
3 reactions.
The model file names no subsystems; reactions are grouped by the subsystem or pathway that their identifiers have in BiGG, VMH, KEGG or MetaCyc, so a group may be only a fragment of its pathway.

- H2O + NAD + Salicylaldehyde ⇌ NADH + 2 H+ + SALC in the cytosol. salicylaldehyde:NAD+ oxidoreductase (EC 1.2.1.-, 1.2.1.65), no gene assigned.
- NADH + O2 + H+ + Naphthalene → NAD + cis-1,2-Dihydronaphthalene-1,2-diol in the cytosol. naphthalene,NADH:oxygen oxidoreductase (1,2-hydroxylating) (EC 1.14.12.12), no gene assigned.
- NAD + cis-1,2-Dihydronaphthalene-1,2-diol → NADH + H+ + 1,2-Naphthalenediol in the cytosol. cis-1,2-dihydronaphthalene-1,2-diol:NAD+ 1,2-oxidoreductase (EC 1.3.1.29), no gene assigned.